One subsystem of Model Exported from COBRA Toolbox (emilpaulitz/PCM), a genome-scale metabolic model of an organism or community that the file does not name: 3 reactions and 2 genes.

- Adenosine 5-triphosphate + Uridine diphosphate + 0.00284732 prot_G01552 -> Adenosine 5-diphosphate + Uridine triphosphate in the chloroplast. ATP:UDP phosphotransferase (EC 2.7.4.6), encoded by ATKyr_1_5G61920.
- Adenosine 5-diphosphate + Uridine diphosphate + 1.17539 prot_Q9LSA9 -> Adenosine 5-triphosphate + Uridine 5-phosphate in the chloroplast. ATP:UMP phosphotransferase (reversible) (EC 2.7.4.14, 2.7.4.22), encoded by At3g18680.
- Adenosine 5-triphosphate + Uridine 5-phosphate + 1.17539 prot_Q9LSA9 -> Adenosine 5-diphosphate + Uridine diphosphate in the chloroplast. ATP:UMP phosphotransferase (EC 2.7.4.14, 2.7.4.22), encoded by At3g18680.

Subsystem: MetaCyc:UTP and CTP de novo biosynthesis